One subsystem of SRR9220408.asm1 (Gibbons-Lab/2021_microbiome_course_data), a genome-scale metabolic model of an organism or community that the file does not name: 14 reactions and 12 genes.
The model file names no subsystems; reactions are grouped by the subsystem or pathway that their identifiers have in BiGG, VMH, KEGG or MetaCyc, so a group may be only a fragment of its pathway.

reaction | equation | compartment | EC | gene rule | PMID
Sedoheptulose 1,7-bisphosphate D-glyceraldehyde-3-phosphate-lyase | Sedoheptulose 1,7-bisphosphate <-> Dihydroxyacetone phosphate + D-Erythrose 4-phosphate | cytosol | 4.1.2.13 | k141_59_12 | -
Transaldolase | Glyceraldehyde 3-phosphate + Sedoheptulose 7-phosphate <-> D-Erythrose 4-phosphate + D-Fructose 6-phosphate | cytosol | 2.2.1.2 | k141_15_44 | -
Transketolase | D-Erythrose 4-phosphate + D-Xylulose 5-phosphate <-> D-Fructose 6-phosphate + Glyceraldehyde 3-phosphate | cytosol | 2.2.1.1 | k141_15_43 | -
Transketolase | Alpha-D-Ribose 5-phosphate + D-Xylulose 5-phosphate <-> Glyceraldehyde 3-phosphate + Sedoheptulose 7-phosphate | cytosol | 2.2.1.1 | k141_15_43 | -
Glucose 6-phosphate dehydrogenase | D-Glucose 6-phosphate + NADP+ <-> 6-phospho-D-glucono-1,5-lactone + H+ + NADPH | cytosol | 1.1.1.363, 1.1.1.49 | k141_39_90 | -
6-phosphogluconolactonase | 6-phospho-D-glucono-1,5-lactone + H2O -> 6-Phospho-D-gluconate + H+ | cytosol | 3.1.1.31 | k141_1_43 or k141_39_88 or k141_39_90 | -
6-phosphogluconate dehydratase | 6-Phospho-D-gluconate -> 2-Dehydro-3-deoxy-D-gluconate 6-phosphate + H2O | cytosol | 4.2.1.12 | k141_23_159 | -
2-dehydro-3-deoxy-phosphogluconate aldolase | 2-Dehydro-3-deoxy-D-gluconate 6-phosphate -> Glyceraldehyde 3-phosphate + Pyruvate | cytosol | 4.1.2.14, 4.1.2.55 | - | -
Phosphogluconate dehydrogenase | 6-Phospho-D-gluconate + NADP+ -> CO2 + NADPH + D-Ribulose 5-phosphate | cytosol | 1.1.1.351, 1.1.1.44 | k141_39_87 | -
Ribulose 5-phosphate 3-epimerase | D-Ribulose 5-phosphate <-> D-Xylulose 5-phosphate | cytosol | 5.1.3.1 | k141_37_8 | -
Phosphoketolase (xylulose-5-phosphate utilizing) | Phosphate + D-Xylulose 5-phosphate -> Acetyl phosphate + Glyceraldehyde 3-phosphate + H2O | cytosol | - | k141_44_5 | -
Ribose-5-phosphate isomerase | Alpha-D-Ribose 5-phosphate <-> D-Ribulose 5-phosphate | cytosol | 5.3.1.6 | k141_52_82 | -
Glucose 6 phosphate isomerase | D-Glucose 6-phosphate <-> Beta D glucose 6 phosphate | cytosol | 5.1.3.15, 5.3.1.9 | k141_26_146 | -
Beta-D-Glucose-6-phosphate NADP+ 1-oxoreductase | Beta D glucose 6 phosphate + NADP+ -> 6-phospho-D-glucono-1,5-lactone + H+ + NADPH | cytosol | 1.1.1.363, 1.1.1.49 | k141_39_90 | -

Genes: k141_23_159, k141_59_12, k141_39_90, k141_26_146, k141_39_87, k141_1_43, k141_39_88, k141_44_5, k141_37_8, k141_52_82, k141_15_44, k141_15_43

Subsystem: Pentose phosphate pathway